One subsystem of Model Exported from COBRA Toolbox (emilpaulitz/PCM), a genome-scale metabolic model of an organism or community that the file does not name: 8 reactions and 70 genes (part 66 of 68).

(continued) AtCg00580 and AtCg00690 and AtCg00700) or (ATTanz_1_CG10110 and ATTanz_1_CG10430 and ATTanz_1_CG11030 and ATTanz_1_CG11160 and ATTanz_1_1G15490 and ATTanz_1_1G42390 and ATTanz_1_1G59910 and ATTanz_1_1G70640 and ATTanz_1_2G14190 and ATTanz_1_2G29960 and ATTanz_1_3G30260 and ATTanz_1_3G46540 and ATTanz_1_4G14150 and AtCg00070 and AtCg00080 and AtCg00220 and AtCg00270 and AtCg00300 and AtCg00550 and AtCg00560 and AtCg00570 and AtCg00580 and AtCg00690 and AtCg00700) or (ATTanz_1_CG10110 and ATTanz_1_CG10430 and ATTanz_1_CG10940 and ATTanz_1_CG11250 and ATTanz_1_1G15490 and ATTanz_1_1G42390 and ATTanz_1_1G59910 and ATTanz_1_1G70640 and ATTanz_1_2G14190 and ATTanz_1_2G29960 and ATTanz_1_3G30260 and ATTanz_1_3G46540 and ATTanz_1_4G14150 and AtCg00070 and AtCg00080 and AtCg00220 and AtCg00270 and AtCg00300 and AtCg00550 and AtCg00560 and AtCg00570 and AtCg00580 and AtCg00690 and AtCg00700) or (ATTanz_1_CG10110 and ATTanz_1_CG10430 and ATTanz_1_CG10930 and ATTanz_1_CG11260 and ATTanz_1_1G15490 and ATTanz_1_1G42390 and ATTanz_1_1G59910 and ATTanz_1_1G70640 and ATTanz_1_2G14190 and ATTanz_1_2G29960 and ATTanz_1_3G30260 and ATTanz_1_3G46540 and ATTanz_1_4G14150 and AtCg00070 and AtCg00080 and AtCg00220 and AtCg00270 and AtCg00300 and AtCg00550 and AtCg00560 and AtCg00570 and AtCg00580 and AtCg00690 and AtCg00700) or (ATTanz_1_CG10110 and ATTanz_1_CG10430 and ATTanz_1_CG10730 and ATTanz_1_CG11460 and ATTanz_1_1G15490 and ATTanz_1_1G42390 and ATTanz_1_1G59910 and ATTanz_1_1G70640 and ATTanz_1_2G14190 and ATTanz_1_2G29960 and ATTanz_1_3G30260 and ATTanz_1_3G46540 and ATTanz_1_4G14150 and AtCg00070 and AtCg00080 and AtCg00220 and AtCg00270 and AtCg00300 and AtCg00550 and AtCg00560 and AtCg00570 and AtCg00580 and AtCg00690 and AtCg00700) or (ATTanz_1_CG10040 and ATTanz_1_CG10500 and ATTanz_1_CG11040 and ATTanz_1_CG11150 and ATTanz_1_1G15490 and ATTanz_1_1G42390 and ATTanz_1_1G59910 and ATTanz_1_1G70640 and ATTanz_1_2G14190 and ATTanz_1_2G29960 and ATTanz_1_3G30260 and ATTanz_1_3G46540 and ATTanz_1_4G14150 and AtCg00070 and AtCg00080 and AtCg00220 and AtCg00270 and AtCg00300 and AtCg00550 and AtCg00560 and AtCg00570 and AtCg00580 and AtCg00690 and AtCg00700) or (ATTanz_1_CG10040 and ATTanz_1_CG10500 and ATTanz_1_CG11030 and ATTanz_1_CG11160 and ATTanz_1_1G15490 and ATTanz_1_1G42390 and ATTanz_1_1G59910 and ATTanz_1_1G70640 and ATTanz_1_2G14190 and ATTanz_1_2G29960 and ATTanz_1_3G30260 and ATTanz_1_3G46540 and ATTanz_1_4G14150 and AtCg00070 and AtCg00080 and AtCg00220 and AtCg00270 and AtCg00300 and AtCg00550 and AtCg00560 and AtCg00570 and AtCg00580 and AtCg00690 and AtCg00700) or (ATTanz_1_CG10040 and ATTanz_1_CG10500 and ATTanz_1_CG10940 and ATTanz_1_CG11250 and ATTanz_1_1G15490 and ATTanz_1_1G42390 and ATTanz_1_1G59910 and ATTanz_1_1G70640 and ATTanz_1_2G14190 and ATTanz_1_2G29960 and ATTanz_1_3G30260 and ATTanz_1_3G46540 and ATTanz_1_4G14150 and AtCg00070 and AtCg00080 and AtCg00220 and AtCg00270 and AtCg00300 and AtCg00550 and AtCg00560 and AtCg00570 and AtCg00580 and AtCg00690 and AtCg00700) or (ATTanz_1_CG10040 and ATTanz_1_CG10500 and ATTanz_1_CG10930 and ATTanz_1_CG11260 and ATTanz_1_1G15490 and ATTanz_1_1G42390 and ATTanz_1_1G59910 and ATTanz_1_1G70640 and ATTanz_1_2G14190 and ATTanz_1_2G29960 and ATTanz_1_3G30260 and ATTanz_1_3G46540 and ATTanz_1_4G14150 and AtCg00070 and AtCg00080 and AtCg00220 and AtCg00270 and AtCg00300 and AtCg00550 and AtCg00560 and AtCg00570 and AtCg00580 and AtCg00690 and AtCg00700) or (ATTanz_1_CG10040 and ATTanz_1_CG10500 and ATTanz_1_CG10730 and ATTanz_1_CG11460 and ATTanz_1_1G15490 and ATTanz_1_1G42390 and ATTanz_1_1G59910 and ATTanz_1_1G70640 and ATTanz_1_2G14190 and ATTanz_1_2G29960 and ATTanz_1_3G30260 and ATTanz_1_3G46540 and ATTanz_1_4G14150 and AtCg00070 and AtCg00080 and AtCg00220 and AtCg00270 and AtCg00300 and AtCg00550 and AtCg00560 and AtCg00570 and AtCg00580 and AtCg00690 and AtCg00700) or (ATTanz_1_CG10360 and ATTanz_1_CG10590 and ATTanz_1_CG10730 and ATTanz_1_CG11040 and ATTanz_1_1G15490 and ATTanz_1_1G42390 and ATTanz_1_1G59910 and ATTanz_1_1G70640 and ATTanz_1_2G14190 and ATTanz_1_2G29960 and ATTanz_1_3G30260 and ATTanz_1_3G46540 and ATTanz_1_4G14150 and AtCg00070 and AtCg00080 and AtCg00220 and AtCg00270 and AtCg00300 and AtCg00550 and AtCg00560 and AtCg00570 and AtCg00580 and AtCg00690 and AtCg00700) or (ATTanz_1_CG10300 and ATTanz_1_CG10430 and ATTanz_1_CG10730 and ATTanz_1_CG11260 and ATTanz_1_1G15490 and ATTanz_1_1G42390 and ATTanz_1_1G59910 and ATTanz_1_1G70640 and ATTanz_1_2G14190 and ATTanz_1_2G29960 and ATTanz_1_3G30260 and ATTanz_1_3G46540 and ATTanz_1_4G14150 and AtCg00070 and AtCg00080 and AtCg00220 and AtCg00270 and AtCg00300 and AtCg00550 and AtCg00560 and AtCg00570 and AtCg00580 and AtCg00690 and AtCg00700) or (ATTanz_1_CG10190 and ATTanz_1_CG10540 and ATTanz_1_CG10730 and ATTanz_1_CG11260 and ATTanz_1_1G15490 and ATTanz_1_1G42390 and ATTanz_1_1G59910 and ATTanz_1_1G70640 and ATTanz_1_2G14190 and ATTanz_1_2G29960 and ATTanz_1_3G30260 and ATTanz_1_3G46540 and ATTanz_1_4G14150 and AtCg00070 and AtCg00080 and AtCg00220 and AtCg00270 and AtCg00300 and AtCg00550 and AtCg00560 and AtCg00570 and AtCg00580 and AtCg00690 and AtCg00700) or (ATTanz_1_CG10110 and ATTanz_1_CG10540 and ATTanz_1_CG11030 and ATTanz_1_CG11040 and ATTanz_1_1G15490 and ATTanz_1_1G42390 and ATTanz_1_1G59910 and ATTanz_1_1G70640 and ATTanz_1_2G14190 and ATTanz_1_2G29960 and ATTanz_1_3G30260 and ATTanz_1_3G46540 and ATTanz_1_4G14150 and AtCg00070 and AtCg00080 and AtCg00220 and AtCg00270 and AtCg00300 and AtCg00550 and AtCg00560 and AtCg00570 and AtCg00580 and AtCg00690 and AtCg00700) or (ATTanz_1_CG10040 and ATTanz_1_CG10590 and ATTanz_1_CG10940 and ATTanz_1_CG11150 and ATTanz_1_1G15490 and ATTanz_1_1G42390 and ATTanz_1_1G59910 and ATTanz_1_1G70640 and ATTanz_1_2G14190 and ATTanz_1_2G29960 and ATTanz_1_3G30260 and ATTanz_1_3G46540 and ATTanz_1_4G14150 and AtCg00070 and AtCg00080 and AtCg00220 and AtCg00270 and AtCg00300 and AtCg00550 and AtCg00560 and AtCg00570 and AtCg00580 and AtCg00690 and AtCg00700) or (ATTanz_1_CG10040 and ATTanz_1_CG10590 and ATTanz_1_CG10930 and ATTanz_1_CG11160 and ATTanz_1_1G15490 and ATTanz_1_1G42390 and ATTanz_1_1G59910 and ATTanz_1_1G70640 and ATTanz_1_2G14190 and ATTanz_1_2G29960 and ATTanz_1_3G30260 and ATTanz_1_3G46540 and ATTanz_1_4G14150 and AtCg00070 and AtCg00080 and AtCg00220 and AtCg00270 and AtCg00300 and AtCg00550 and AtCg00560 and AtCg00570 and AtCg00580 and AtCg00690 and AtCg00700) or (ATTanz_1_CG10040 and ATTanz_1_CG10590 and ATTanz_1_CG10730 and ATTanz_1_CG11360 and ATTanz_1_1G15490 and ATTanz_1_1G42390 and ATTanz_1_1G59910 and ATTanz_1_1G70640 and ATTanz_1_2G14190 and ATTanz_1_2G29960 and ATTanz_1_3G30260 and ATTanz_1_3G46540 and ATTanz_1_4G14150 and AtCg00070 and AtCg00080 and AtCg00220 and AtCg00270 and AtCg00300 and AtCg00550 and AtCg00560 and AtCg00570 and AtCg00580 and AtCg00690 and AtCg00700) or (ATTanz_1_CG10300 and ATTanz_1_CG10540 and ATTanz_1_CG10930 and ATTanz_1_CG10940 and ATTanz_1_1G15490 and ATTanz_1_1G42390 and ATTanz_1_1G59910 and ATTanz_1_1G70640 and ATTanz_1_2G14190 and ATTanz_1_2G29960 and ATTanz_1_3G30260 and ATTanz_1_3G46540 and ATTanz_1_4G14150 and AtCg00070 and AtCg00080 and AtCg00220 and AtCg00270 and AtCg00300 and AtCg00550 and AtCg00560 and AtCg00570 and AtCg00580 and AtCg00690 and AtCg00700) or (ATTanz_1_CG10190 and ATTanz_1_CG10430 and ATTanz_1_CG10940 and ATTanz_1_CG11150 and ATTanz_1_1G15490 and ATTanz_1_1G42390 and ATTanz_1_1G59910 and ATTanz_1_1G70640 and ATTanz_1_2G14190 and ATTanz_1_2G29960 and ATTanz_1_3G30260 and ATTanz_1_3G46540 and ATTanz_1_4G14150 and AtCg00070 and AtCg00080 and AtCg00220 and AtCg00270 and AtCg00300 and AtCg00550 and AtCg00560 and AtCg00570 and AtCg00580 and AtCg00690 and AtCg00700) or (ATTanz_1_CG10190 and ATTanz_1_CG10430 and ATTanz_1_CG10930 and ATTanz_1_CG11160 and ATTanz_1_1G15490 and ATTanz_1_1G42390 and ATTanz_1_1G59910 and ATTanz_1_1G70640 and ATTanz_1_2G14190 and ATTanz_1_2G29960 and ATTanz_1_3G30260 and ATTanz_1_3G46540 and ATTanz_1_4G14150 and AtCg00070 and AtCg00080 and AtCg00220 and AtCg00270 and AtCg00300 and AtCg00550 and AtCg00560 and AtCg00570 and AtCg00580 and AtCg00690 and AtCg00700) or (ATTanz_1_CG10190 and ATTanz_1_CG10430 and ATTanz_1_CG10730 and ATTanz_1_CG11360 and ATTanz_1_1G15490 and ATTanz_1_1G42390 and ATTanz_1_1G59910 and ATTanz_1_1G70640 and ATTanz_1_2G14190 and ATTanz_1_2G29960 and ATTanz_1_3G30260 and ATTanz_1_3G46540 and ATTanz_1_4G14150 and AtCg00070 and AtCg00080 and AtCg00220 and AtCg00270 and AtCg00300 and AtCg00550 and AtCg00560 and AtCg00570 and AtCg00580 and AtCg00690 and AtCg00700) or (ATTanz_1_CG10300 and ATTanz_1_CG10430 and ATTanz_1_CG10940 and ATTanz_1_CG11030 and ATTanz_1_1G15490 and ATTanz_1_1G42390 and ATTanz_1_1G59910 and ATTanz_1_1G70640 and ATTanz_1_2G14190 and ATTanz_1_2G29960 and ATTanz_1_3G30260 and ATTanz_1_3G46540 and ATTanz_1_4G14150 and AtCg00070 and AtCg00080 and AtCg00220 and AtCg00270 and AtCg00300 and AtCg00550 and AtCg00560 and AtCg00570 and AtCg00580 and AtCg00690 and AtCg00700) or (ATTanz_1_CG10300 and ATTanz_1_CG10430 and ATTanz_1_CG10930 and ATTanz_1_CG11040 and ATTanz_1_1G15490 and ATTanz_1_1G42390 and ATTanz_1_1G59910 and ATTanz_1_1G70640 and ATTanz_1_2G14190 and ATTanz_1_2G29960 and ATTanz_1_3G30260 and ATTanz_1_3G46540 and ATTanz_1_4G14150 and AtCg00070 and AtCg00080 and AtCg00220 and AtCg00270 and AtCg00300 and AtCg00550 and AtCg00560 and AtCg00570 and AtCg00580 and AtCg00690 and AtCg00700) or (ATTanz_1_CG10190 and ATTanz_1_CG10540 and ATTanz_1_CG10940 and ATTanz_1_CG11030 and ATTanz_1_1G15490 and ATTanz_1_1G42390 and ATTanz_1_1G59910 and ATTanz_1_1G70640 and ATTanz_1_2G14190 and ATTanz_1_2G29960 and ATTanz_1_3G30260 and ATTanz_1_3G46540 and ATTanz_1_4G14150 and AtCg00070 and AtCg00080 and AtCg00220 and AtCg00270 and AtCg00300 and AtCg00550 and AtCg00560 and AtCg00570 and AtCg00580 and AtCg00690 and AtCg00700) or (ATTanz_1_CG10190 and ATTanz_1_CG10540 and ATTanz_1_CG10930 and ATTanz_1_CG11040 and ATTanz_1_1G15490 and ATTanz_1_1G42390 and ATTanz_1_1G59910 and ATTanz_1_1G70640 and ATTanz_1_2G14190 and ATTanz_1_2G29960 and ATTanz_1_3G30260 and ATTanz_1_3G46540 and ATTanz_1_4G14150 and AtCg00070 and AtCg00080 and AtCg00220 and AtCg00270 and AtCg00300 and AtCg00550 and AtCg00560 and AtCg00570 and AtCg00580 and AtCg00690 and AtCg00700) or (ATTanz_1_CG10110 and ATTanz_1_CG10500 and ATTanz_1_CG10940 and ATTanz_1_CG11150 and ATTanz_1_1G15490 and ATTanz_1_1G42390 and ATTanz_1_1G59910 and ATTanz_1_1G70640 and ATTanz_1_2G14190 and ATTanz_1_2G29960 and ATTanz_1_3G30260 and ATTanz_1_3G46540 and ATTanz_1_4G14150 and AtCg00070 and AtCg00080 and AtCg00220 and AtCg00270 and AtCg00300 and AtCg00550 and AtCg00560 and AtCg00570 and AtCg00580 and AtCg00690 and AtCg00700) or (ATTanz_1_CG10110 and ATTanz_1_CG10500 and ATTanz_1_CG10930 and ATTanz_1_CG11160 and ATTanz_1_1G15490 and ATTanz_1_1G42390 and ATTanz_1_1G59910 and ATTanz_1_1G70640 and ATTanz_1_2G14190 and ATTanz_1_2G29960 and ATTanz_1_3G30260 and ATTanz_1_3G46540 and ATTanz_1_4G14150 and AtCg00070 and AtCg00080 and AtCg00220 and AtCg00270 and AtCg00300 and AtCg00550 and AtCg00560 and AtCg00570 and AtCg00580 and AtCg00690 and AtCg00700) or (ATTanz_1_CG10110 and ATTanz_1_CG10500 and ATTanz_1_CG10730 and ATTanz_1_CG11360 and ATTanz_1_1G15490 and ATTanz_1_1G42390 and ATTanz_1_1G59910 and ATTanz_1_1G70640 and ATTanz_1_2G14190 and ATTanz_1_2G29960 and ATTanz_1_3G30260 and ATTanz_1_3G46540 and ATTanz_1_4G14150 and AtCg00070 and AtCg00080 and AtCg00220 and AtCg00270 and AtCg00300 and AtCg00550 and AtCg00560 and AtCg00570 and AtCg00580 and AtCg00690 and AtCg00700) or (ATTanz_1_CG10040 and ATTanz_1_CG10590 and ATTanz_1_CG11030 and ATTanz_1_CG11040 and ATTanz_1_1G15490 and ATTanz_1_1G42390 and ATTanz_1_1G59910 and ATTanz_1_1G70640 and ATTanz_1_2G14190 and ATTanz_1_2G29960 and ATTanz_1_3G30260 and ATTanz_1_3G46540 and ATTanz_1_4G14150 and AtCg00070 and AtCg00080 and AtCg00220 and AtCg00270 and AtCg00300 and AtCg00550 and AtCg00560 and AtCg00570 and AtCg00580 and AtCg00690 and AtCg00700) or (ATTanz_1_CG10300 and ATTanz_1_CG10500 and ATTanz_1_CG10730 and ATTanz_1_CG11160 and ATTanz_1_1G15490 and ATTanz_1_1G42390 and ATTanz_1_1G59910 and ATTanz_1_1G70640 and ATTanz_1_2G14190 and ATTanz_1_2G29960 and ATTanz_1_3G30260 and ATTanz_1_3G46540 and ATTanz_1_4G14150 and AtCg00070 and AtCg00080 and AtCg00220 and AtCg00270 and AtCg00300 and AtCg00550 and AtCg00560 and AtCg00570 and AtCg00580 and AtCg00690 and AtCg00700) or (ATTanz_1_CG10190 and ATTanz_1_CG10430 and ATTanz_1_CG11030 and ATTanz_1_CG11040 and ATTanz_1_1G15490 and ATTanz_1_1G42390 and ATTanz_1_1G59910 and ATTanz_1_1G70640 and ATTanz_1_2G14190 and ATTanz_1_2G29960 and ATTanz_1_3G30260 and ATTanz_1_3G46540 and ATTanz_1_4G14150 and AtCg00070 and AtCg00080 and AtCg00220 and AtCg00270 and AtCg00300 and AtCg00550 and AtCg00560 and AtCg00570 and AtCg00580 and AtCg00690 and AtCg00700) or (ATTanz_1_CG10110 and ATTanz_1_CG10590 and ATTanz_1_CG10730 and ATTanz_1_CG11260 and ATTanz_1_1G15490 and ATTanz_1_1G42390 and ATTanz_1_1G59910 and ATTanz_1_1G70640 and ATTanz_1_2G14190 and ATTanz_1_2G29960 and ATTanz_1_3G30260 and ATTanz_1_3G46540 and ATTanz_1_4G14150 and AtCg00070 and AtCg00080 and AtCg00220 and AtCg00270 and AtCg00300 and AtCg00550 and AtCg00560 and AtCg00570 and AtCg00580 and AtCg00690 and AtCg00700) or (ATTanz_1_CG10360 and ATTanz_1_CG10430 and ATTanz_1_CG10730 and ATTanz_1_CG11160 and ATTanz_1_1G15490 and ATTanz_1_1G42390 and ATTanz_1_1G59910 and ATTanz_1_1G70640 and ATTanz_1_2G14190 and ATTanz_1_2G29960 and ATTanz_1_3G30260 and ATTanz_1_3G46540 and ATTanz_1_4G14150 and AtCg00070 and AtCg00080 and AtCg00220 and AtCg00270 and AtCg00300 and AtCg00550 and AtCg00560 and AtCg00570 and AtCg00580 and AtCg00690 and AtCg00700) or (ATTanz_1_CG10190 and ATTanz_1_CG10500 and ATTanz_1_CG10730 and ATTanz_1_CG11260 and ATTanz_1_1G15490 and ATTanz_1_1G42390 and ATTanz_1_1G59910 and ATTanz_1_1G70640 and ATTanz_1_2G14190 and ATTanz_1_2G29960 and ATTanz_1_3G30260 and ATTanz_1_3G46540 and ATTanz_1_4G14150 and AtCg00070 and AtCg00080 and AtCg00220 and AtCg00270 and AtCg00300 and AtCg00550 and AtCg00560 and AtCg00570 and AtCg00580 and AtCg00690 and AtCg00700) or (ATTanz_1_CG10110 and ATTanz_1_CG10500 and ATTanz_1_CG11030 and ATTanz_1_CG11040 and ATTanz_1_1G15490 and ATTanz_1_1G42390 and ATTanz_1_1G59910 and ATTanz_1_1G70640 and ATTanz_1_2G14190 and ATTanz_1_2G29960 and ATTanz_1_3G30260 and ATTanz_1_3G46540 and ATTanz_1_4G14150 and AtCg00070 and AtCg00080 and AtCg00220 and AtCg00270 and AtCg00300 and AtCg00550 and AtCg00560 and AtCg00570 and AtCg00580 and AtCg00690 and AtCg00700) or (ATTanz_1_CG10360 and ATTanz_1_CG10540 and ATTanz_1_CG10730 and ATTanz_1_CG11040 and ATTanz_1_1G15490 and ATTanz_1_1G42390 and ATTanz_1_1G59910 and ATTanz_1_1G70640 and ATTanz_1_2G14190 and ATTanz_1_2G29960 and ATTanz_1_3G30260 and ATTanz_1_3G46540 and ATTanz_1_4G14150 and AtCg00070 and AtCg00080 and AtCg00220 and AtCg00270 and AtCg00300 and AtCg00550 and AtCg00560 and AtCg00570 and AtCg00580 and AtCg00690 and AtCg00700) or (ATTanz_1_CG10300 and ATTanz_1_CG10500 and ATTanz_1_CG10930 and ATTanz_1_CG10940 and ATTanz_1_1G15490 and ATTanz_1_1G42390 and ATTanz_1_1G59910 and ATTanz_1_1G70640 and ATTanz_1_2G14190 and ATTanz_1_2G29960 and ATTanz_1_3G30260 and ATTanz_1_3G46540 and ATTanz_1_4G14150 and AtCg00070 and AtCg00080 and AtCg00220 and AtCg00270 and AtCg00300 and AtCg00550 and AtCg00560 and AtCg00570 and AtCg00580 and AtCg00690 and AtCg00700) or (ATTanz_1_CG10190 and ATTanz_1_CG10590 and ATTanz_1_CG10730 and ATTanz_1_CG11160 and ATTanz_1_1G15490 and ATTanz_1_1G42390 and ATTanz_1_1G59910 and ATTanz_1_1G70640 and ATTanz_1_2G14190 and ATTanz_1_2G29960 and ATTanz_1_3G30260 and ATTanz_1_3G46540 and ATTanz_1_4G14150 and AtCg00070 and AtCg00080 and AtCg00220 and AtCg00270 and AtCg00300 and AtCg00550 and AtCg00560 and AtCg00570 and AtCg00580 and AtCg00690 and AtCg00700) or (ATTanz_1_CG10110 and ATTanz_1_CG10590 and ATTanz_1_CG10940 and ATTanz_1_CG11030 and ATTanz_1_1G15490 and ATTanz_1_1G42390 and ATTanz_1_1G59910 and ATTanz_1_1G70640 and ATTanz_1_2G14190 and ATTanz_1_2G29960 and ATTanz_1_3G30260 and ATTanz_1_3G46540 and ATTanz_1_4G14150 and AtCg00070 and AtCg00080 and AtCg00220 and AtCg00270 and AtCg00300 and AtCg00550 and AtCg00560 and AtCg00570 and AtCg00580 and AtCg00690 and AtCg00700) or (ATTanz_1_CG10110 and ATTanz_1_CG10590 and ATTanz_1_CG10930 and ATTanz_1_CG11040 and ATTanz_1_1G15490 and ATTanz_1_1G42390 and ATTanz_1_1G59910 and ATTanz_1_1G70640 and ATTanz_1_2G14190 and ATTanz_1_2G29960 and ATTanz_1_3G30260 and ATTanz_1_3G46540 and ATTanz_1_4G14150 and AtCg00070 and AtCg00080 and AtCg00220 and AtCg00270 and AtCg00300 and AtCg00550 and AtCg00560 and AtCg00570 and AtCg00580 and AtCg00690 and AtCg00700) or (ATTanz_1_CG10040 and ATTanz_1_CG10540 and ATTanz_1_CG10940 and ATTanz_1_CG11150 and ATTanz_1_1G15490 and ATTanz_1_1G42390 and ATTanz_1_1G59910 and ATTanz_1_1G70640 and ATTanz_1_2G14190 and ATTanz_1_2G29960 and ATTanz_1_3G30260 and ATTanz_1_3G46540 and ATTanz_1_4G14150 and AtCg00070 and AtCg00080 and AtCg00220 and AtCg00270 and AtCg00300 and AtCg00550 and AtCg00560 and AtCg00570 and AtCg00580 and AtCg00690 and AtCg00700) or (ATTanz_1_CG10040 and ATTanz_1_CG10540 and ATTanz_1_CG10930 and ATTanz_1_CG11160 and ATTanz_1_1G15490 and ATTanz_1_1G42390 and ATTanz_1_1G59910 and ATTanz_1_1G70640 and ATTanz_1_2G14190 and ATTanz_1_2G29960 and ATTanz_1_3G30260 and ATTanz_1_3G46540 and ATTanz_1_4G14150 and AtCg00070 and AtCg00080 and AtCg00220 and AtCg00270 and AtCg00300 and AtCg00550 and AtCg00560 and AtCg00570 and AtCg00580 and AtCg00690 and AtCg00700) or (ATTanz_1_CG10040 and ATTanz_1_CG10540 and ATTanz_1_CG10730 and ATTanz_1_CG11360 and ATTanz_1_1G15490 and ATTanz_1_1G42390 and ATTanz_1_1G59910 and ATTanz_1_1G70640 and ATTanz_1_2G14190 and ATTanz_1_2G29960 and ATTanz_1_3G30260 and ATTanz_1_3G46540 and ATTanz_1_4G14150 and AtCg00070 and AtCg00080 and AtCg00220 and AtCg00270 and AtCg00300 and AtCg00550 and AtCg00560 and AtCg00570 and AtCg00580 and AtCg00690 and AtCg00700) or (ATTanz_1_CG10360 and ATTanz_1_CG10430 and ATTanz_1_CG10930 and ATTanz_1_CG10940 and ATTanz_1_1G15490 and ATTanz_1_1G42390 and ATTanz_1_1G59910 and ATTanz_1_1G70640 and ATTanz_1_2G14190 and ATTanz_1_2G29960 and ATTanz_1_3G30260 and ATTanz_1_3G46540 and ATTanz_1_4G14150 and AtCg00070 and AtCg00080 and AtCg00220 and AtCg00270 and AtCg00300 and AtCg00550 and AtCg00560 and AtCg00570 and AtCg00580 and AtCg00690 and AtCg00700) or (ATTanz_1_CG10300 and ATTanz_1_CG10590 and ATTanz_1_CG10730 and ATTanz_1_CG11040 and ATTanz_1_1G15490 and ATTanz_1_1G42390 and ATTanz_1_1G59910 and ATTanz_1_1G70640 and ATTanz_1_2G14190 and ATTanz_1_2G29960 and ATTanz_1_3G30260 and ATTanz_1_3G46540 and ATTanz_1_4G14150 and AtCg00070 and AtCg00080 and AtCg00220 and AtCg00270 and AtCg00300 and AtCg00550 and AtCg00560 and AtCg00570 and AtCg00580 and AtCg00690 and AtCg00700) or (ATTanz_1_CG10190 and ATTanz_1_CG10500 and ATTanz_1_CG10940 and ATTanz_1_CG11030 and ATTanz_1_1G15490 and ATTanz_1_1G42390 and ATTanz_1_1G59910 and ATTanz_1_1G70640 and ATTanz_1_2G14190 and ATTanz_1_2G29960 and ATTanz_1_3G30260 and ATTanz_1_3G46540 and ATTanz_1_4G14150 and AtCg00070 and AtCg00080 and AtCg00220 and AtCg00270 and AtCg00300 and AtCg00550 and AtCg00560 and AtCg00570 and AtCg00580 and AtCg00690 and AtCg00700) or (ATTanz_1_CG10190 and ATTanz_1_CG10500 and ATTanz_1_CG10930 and ATTanz_1_CG11040 and ATTanz_1_1G15490 and ATTanz_1_1G42390 and ATTanz_1_1G59910 and ATTanz_1_1G70640 and ATTanz_1_2G14190 and ATTanz_1_2G29960 and ATTanz_1_3G30260 and ATTanz_1_3G46540 and ATTanz_1_4G14150 and AtCg00070 and AtCg00080 and AtCg00220 and AtCg00270 and AtCg00300 and AtCg00550 and AtCg00560 and AtCg00570 and AtCg00580 and AtCg00690 and AtCg00700) or (ATTanz_1_CG10040 and ATTanz_1_CG10430 and ATTanz_1_CG11040 and ATTanz_1_CG11150 and ATTanz_1_1G15490 and ATTanz_1_1G42390 and ATTanz_1_1G59910 and ATTanz_1_1G70640 and ATTanz_1_2G14190 and ATTanz_1_2G29960 and ATTanz_1_3G30260 and ATTanz_1_3G46540 and ATTanz_1_4G14150 and AtCg00070 and AtCg00080 and AtCg00220 and AtCg00270 and AtCg00300 and AtCg00550 and AtCg00560 and AtCg00570 and AtCg00580 and AtCg00690 and AtCg00700) or (ATTanz_1_CG10040 and ATTanz_1_CG10430 and ATTanz_1_CG11030 and ATTanz_1_CG11160 and ATTanz_1_1G15490 and ATTanz_1_1G42390 and ATTanz_1_1G59910 and ATTanz_1_1G70640 and ATTanz_1_2G14190 and ATTanz_1_2G29960 and ATTanz_1_3G30260 and ATTanz_1_3G46540 and ATTanz_1_4G14150 and AtCg00070 and AtCg00080 and AtCg00220 and AtCg00270 and AtCg00300 and AtCg00550 and AtCg00560 and AtCg00570 and AtCg00580 and AtCg00690 and AtCg00700) or (ATTanz_1_CG10040 and ATTanz_1_CG10430 and ATTanz_1_CG10940 and ATTanz_1_CG11250 and ATTanz_1_1G15490 and ATTanz_1_1G42390 and ATTanz_1_1G59910 and ATTanz_1_1G70640 and ATTanz_1_2G14190 and ATTanz_1_2G29960 and ATTanz_1_3G30260 and ATTanz_1_3G46540 and ATTanz_1_4G14150 and AtCg00070 and AtCg00080 and AtCg00220 and AtCg00270 and AtCg00300 and AtCg00550 and AtCg00560 and AtCg00570 and AtCg00580 and AtCg00690 and AtCg00700) or (ATTanz_1_CG10040 and ATTanz_1_CG10430 and ATTanz_1_CG10930 and ATTanz_1_CG11260 and ATTanz_1_1G15490 and ATTanz_1_1G42390 and ATTanz_1_1G59910 and ATTanz_1_1G70640 and ATTanz_1_2G14190 and ATTanz_1_2G29960 and ATTanz_1_3G30260 and ATTanz_1_3G46540 and ATTanz_1_4G14150 and AtCg00070 and AtCg00080 and AtCg00220 and AtCg00270 and AtCg00300 and AtCg00550 and AtCg00560 and AtCg00570 and AtCg00580 and AtCg00690 and AtCg00700) or (ATTanz_1_CG10040 and ATTanz_1_CG10430 and ATTanz_1_CG10730 and ATTanz_1_CG11460 and ATTanz_1_1G15490 and ATTanz_1_1G42390 and ATTanz_1_1G59910 and ATTanz_1_1G70640 and ATTanz_1_2G14190 and ATTanz_1_2G29960 and ATTanz_1_3G30260 and ATTanz_1_3G46540 and ATTanz_1_4G14150 and AtCg00070 and AtCg00080 and AtCg00220 and AtCg00270 and AtCg00300 and AtCg00550 and AtCg00560 and AtCg00570 and AtCg00580 and AtCg00690 and AtCg00700) or (ATTanz_1_CG10190 and ATTanz_1_CG10590 and ATTanz_1_CG10930 and ATTanz_1_CG10940 and ATTanz_1_1G15490 and ATTanz_1_1G42390 and ATTanz_1_1G59910 and ATTanz_1_1G70640 and ATTanz_1_2G14190 and ATTanz_1_2G29960 and ATTanz_1_3G30260 and ATTanz_1_3G46540 and ATTanz_1_4G14150 and AtCg00070 and AtCg00080 and AtCg00220 and AtCg00270 and AtCg00300 and AtCg00550 and AtCg00560 and AtCg00570 and AtCg00580 and AtCg00690 and AtCg00700) or (ATTanz_1_CG10040 and ATTanz_1_CG10540 and ATTanz_1_CG11030 and ATTanz_1_CG11040 and ATTanz_1_1G15490 and ATTanz_1_1G42390 and ATTanz_1_1G59910 and ATTanz_1_1G70640 and ATTanz_1_2G14190 and ATTanz_1_2G29960 and ATTanz_1_3G30260 and ATTanz_1_3G46540 and ATTanz_1_4G14150 and AtCg00070 and AtCg00080 and AtCg00220 and AtCg00270 and AtCg00300 and AtCg00550 and AtCg00560 and AtCg00570 and AtCg00580 and AtCg00690 and AtCg00700) or (ATTanz_1_CG10110 and ATTanz_1_CG10540 and ATTanz_1_CG10730 and ATTanz_1_CG11260 and ATTanz_1_1G15490 and ATTanz_1_1G42390 and ATTanz_1_1G59910 and ATTanz_1_1G70640 and ATTanz_1_2G14190 and ATTanz_1_2G29960 and ATTanz_1_3G30260 and ATTanz_1_3G46540 and ATTanz_1_4G14150 and AtCg00070 and AtCg00080 and AtCg00220 and AtCg00270 and AtCg00300 and AtCg00550 and AtCg00560 and AtCg00570 and AtCg00580 and AtCg00690 and AtCg00700) or (ATTanz_1_CG10360 and ATTanz_1_CG10500 and ATTanz_1_CG10730 and ATTanz_1_CG11040 and ATTanz_1_1G15490 and ATTanz_1_1G42390 and ATTanz_1_1G59910 and ATTanz_1_1G70640 and ATTanz_1_2G14190 and ATTanz_1_2G29960 and ATTanz_1_3G30260 and ATTanz_1_3G46540 and ATTanz_1_4G14150 and AtCg00070 and AtCg00080 and AtCg00220 and AtCg00270 and AtCg00300 and AtCg00550 and AtCg00560 and AtCg00570 and AtCg00580 and AtCg00690 and AtCg00700) or (ATTanz_1_CG10110 and ATTanz_1_CG10430 and ATTanz_1_CG10940 and ATTanz_1_CG11150 and ATTanz_1_1G15490 and ATTanz_1_1G42390 and ATTanz_1_1G59910 and ATTanz_1_1G70640 and ATTanz_1_2G14190 and ATTanz_1_2G29960 and ATTanz_1_3G30260 and ATTanz_1_3G46540 and ATTanz_1_4G14150 and AtCg00070 and AtCg00080 and AtCg00220 and AtCg00270 and AtCg00300 and AtCg00550 and AtCg00560 and AtCg00570 and AtCg00580 and AtCg00690 and AtCg00700) or (ATTanz_1_CG10110 and ATTanz_1_CG10430 and ATTanz_1_CG10930 and ATTanz_1_CG11160 and ATTanz_1_1G15490 and ATTanz_1_1G42390 and ATTanz_1_1G59910 and ATTanz_1_1G70640 and ATTanz_1_2G14190 and ATTanz_1_2G29960 and ATTanz_1_3G30260 and ATTanz_1_3G46540 and ATTanz_1_4G14150 and AtCg00070 and AtCg00080 and AtCg00220 and AtCg00270 and AtCg00300 and AtCg00550 and AtCg00560 and AtCg00570 and AtCg00580 and AtCg00690 and AtCg00700) or (ATTanz_1_CG10110 and ATTanz_1_CG10430 and ATTanz_1_CG10730 and ATTanz_1_CG11360 and ATTanz_1_1G15490 and ATTanz_1_1G42390 and ATTanz_1_1G59910 and ATTanz_1_1G70640 and ATTanz_1_2G14190 and ATTanz_1_2G29960 and ATTanz_1_3G30260 and ATTanz_1_3G46540 and ATTanz_1_4G14150 and AtCg00070 and AtCg00080 and AtCg00220 and AtCg00270 and AtCg00300 and AtCg00550 and AtCg00560 and AtCg00570 and AtCg00580 and AtCg00690 and AtCg00700) or (ATTanz_1_CG10040 and ATTanz_1_CG10500 and ATTanz_1_CG10940 and ATTanz_1_CG11150 and ATTanz_1_1G15490 and ATTanz_1_1G42390 and ATTanz_1_1G59910 and ATTanz_1_1G70640 and ATTanz_1_2G14190 and ATTanz_1_2G29960 and ATTanz_1_3G30260 and ATTanz_1_3G46540 and ATTanz_1_4G14150 and AtCg00070 and AtCg00080 and AtCg00220 and AtCg00270 and AtCg00300 and AtCg00550 and AtCg00560 and AtCg00570 and AtCg00580 and AtCg00690 and AtCg00700) or (ATTanz_1_CG10040 and ATTanz_1_CG10500 and ATTanz_1_CG10930 and ATTanz_1_CG11160 and ATTanz_1_1G15490 and ATTanz_1_1G42390 and ATTanz_1_1G59910 and ATTanz_1_1G70640 and ATTanz_1_2G14190 and ATTanz_1_2G29960 and ATTanz_1_3G30260 and ATTanz_1_3G46540 and ATTanz_1_4G14150 and AtCg00070 and AtCg00080 and AtCg00220 and AtCg00270 and AtCg00300 and AtCg00550 and AtCg00560 and AtCg00570 and AtCg00580 and AtCg00690 and AtCg00700) or (ATTanz_1_CG10040 and ATTanz_1_CG10500 and ATTanz_1_CG10730 and ATTanz_1_CG11360 and ATTanz_1_1G15490 and ATTanz_1_1G42390 and ATTanz_1_1G59910 and ATTanz_1_1G70640 and ATTanz_1_2G14190 and ATTanz_1_2G29960 and ATTanz_1_3G30260 and ATTanz_1_3G46540 and ATTanz_1_4G14150 and AtCg00070 and AtCg00080 and AtCg00220 and AtCg00270 and AtCg00300 and AtCg00550 and AtCg00560 and AtCg00570 and AtCg00580 and AtCg00690 and AtCg00700) or (ATTanz_1_CG10360 and ATTanz_1_CG10590 and ATTanz_1_CG10730 and ATTanz_1_CG10940 and ATTanz_1_1G15490 and ATTanz_1_1G42390 and ATTanz_1_1G59910 and ATTanz_1_1G70640 and ATTanz_1_2G14190 and ATTanz_1_2G29960 and ATTanz_1_3G30260 and ATTanz_1_3G46540 and ATTanz_1_4G14150 and AtCg00070 and AtCg00080 and AtCg00220 and AtCg00270 and AtCg00300 and AtCg00550 and AtCg00560 and AtCg00570 and AtCg00580 and AtCg00690 and AtCg00700) or (ATTanz_1_CG10300 and ATTanz_1_CG10430 and ATTanz_1_CG10730 and ATTanz_1_CG11160 and ATTanz_1_1G15490 and ATTanz_1_1G42390 and ATTanz_1_1G59910 and ATTanz_1_1G70640 and ATTanz_1_2G14190 and ATTanz_1_2G29960 and ATTanz_1_3G30260 and ATTanz_1_3G46540 and ATTanz_1_4G14150 and AtCg00070 and AtCg00080 and AtCg00220 and AtCg00270 and AtCg00300 and AtCg00550 and AtCg00560 and AtCg00570 and AtCg00580 and AtCg00690 and AtCg00700) or (ATTanz_1_CG10190 and ATTanz_1_CG10540 and ATTanz_1_CG10730 and ATTanz_1_CG11160 and ATTanz_1_1G15490 and ATTanz_1_1G42390 and ATTanz_1_1G59910 and ATTanz_1_1G70640 and ATTanz_1_2G14190 and ATTanz_1_2G29960 and ATTanz_1_3G30260 and ATTanz_1_3G46540 and ATTanz_1_4G14150 and AtCg00070 and AtCg00080 and AtCg00220 and AtCg00270 and AtCg00300 and AtCg00550 and AtCg00560 and AtCg00570 and AtCg00580 and AtCg00690 and AtCg00700) or (ATTanz_1_CG10110 and ATTanz_1_CG10540 and ATTanz_1_CG10940 and ATTanz_1_CG11030 and ATTanz_1_1G15490 and ATTanz_1_1G42390 and ATTanz_1_1G59910 and ATTanz_1_1G70640 and ATTanz_1_2G14190 and ATTanz_1_2G29960 and ATTanz_1_3G30260 and ATTanz_1_3G46540 and ATTanz_1_4G14150 and AtCg00070 and AtCg00080 and AtCg00220 and AtCg00270 and AtCg00300 and AtCg00550 and AtCg00560 and AtCg00570 and AtCg00580 and AtCg00690 and AtCg00700) or (ATTanz_1_CG10110 and ATTanz_1_CG10540 and ATTanz_1_CG10930 and ATTanz_1_CG11040 and ATTanz_1_1G15490 and ATTanz_1_1G42390 and ATTanz_1_1G59910 and ATTanz_1_1G70640 and ATTanz_1_2G14190 and ATTanz_1_2G29960 and ATTanz_1_3G30260 and ATTanz_1_3G46540 and ATTanz_1_4G14150 and AtCg00070 and AtCg00080 and AtCg00220 and AtCg00270 and AtCg00300 and AtCg00550 and AtCg00560 and AtCg00570 and AtCg00580 and AtCg00690 and AtCg00700) or (ATTanz_1_CG10040 and ATTanz_1_CG10590 and ATTanz_1_CG10730 and ATTanz_1_CG11260 and ATTanz_1_1G15490 and ATTanz_1_1G42390 and ATTanz_1_1G59910 and ATTanz_1_1G70640 and ATTanz_1_2G14190 and ATTanz_1_2G29960 and ATTanz_1_3G30260 and ATTanz_1_3G46540 and ATTanz_1_4G14150 and AtCg00070 and AtCg00080 and AtCg00220 and AtCg00270 and AtCg00300 and AtCg00550 and AtCg00560 and AtCg00570 and AtCg00580 and AtCg00690 and AtCg00700) or (ATTanz_1_CG10300 and ATTanz_1_CG10540 and ATTanz_1_CG10730 and ATTanz_1_CG11040 and ATTanz_1_1G15490 and ATTanz_1_1G42390 and ATTanz_1_1G59910 and ATTanz_1_1G70640 and ATTanz_1_2G14190 and ATTanz_1_2G29960 and ATTanz_1_3G30260 and ATTanz_1_3G46540 and ATTanz_1_4G14150 and AtCg00070 and AtCg00080 and AtCg00220 and AtCg00270 and AtCg00300 and AtCg00550 and AtCg00560 and AtCg00570 and AtCg00580 and AtCg00690 and AtCg00700) or (ATTanz_1_CG10190 and ATTanz_1_CG10430 and ATTanz_1_CG10730 and ATTanz_1_CG11260 and ATTanz_1_1G15490 and ATTanz_1_1G42390 and ATTanz_1_1G59910 and ATTanz_1_1G70640 and ATTanz_1_2G14190 and ATTanz_1_2G29960 and ATTanz_1_3G30260 and ATTanz_1_3G46540 and ATTanz_1_4G14150 and AtCg00070 and AtCg00080 and AtCg00220 and AtCg00270 and AtCg00300 and AtCg00550 and AtCg00560 and AtCg00570 and AtCg00580 and AtCg00690 and AtCg00700) or (ATTanz_1_CG10110 and ATTanz_1_CG10430 and ATTanz_1_CG11030 and ATTanz_1_CG11040 and ATTanz_1_1G15490 and ATTanz_1_1G42390 and ATTanz_1_1G59910 and ATTanz_1_1G70640 and ATTanz_1_2G14190 and ATTanz_1_2G29960 and ATTanz_1_3G30260 and ATTanz_1_3G46540 and ATTanz_1_4G14150 and AtCg00070 and AtCg00080 and AtCg00220 and AtCg00270 and AtCg00300 and AtCg00550 and AtCg00560 and AtCg00570 and AtCg00580 and AtCg00690 and

Subsystem: Water-water cycle